AGORA2 Bifidobacterium adolescentis L2 32: Methionine and cysteine metabolism
Organism: Bifidobacterium adolescentis L2 32
18 reactions and 20 genes.

reaction | equation | compartment | EC | gene rule | PMID
Methyltransferase | 5 Methyltetrahydropteroyltri L glutamate + S-Adenosyl-L-homocysteine + H+ <-> S-Adenosyl-L-methionine + Tetrahydropteroyltri L glutamate | cytosol | 2.1.1.- | BIFADO_RS06200 | -
Adenosylhomocysteinase | S-Adenosyl-L-homocysteine + H2O <-> Adenosine + L-homocysteine | cytosol | 3.3.1.1 | WP_003807051.1 | -
O-Acetyl-L-homoserine acetate-lyase | O-Acetyl-L-homoserine + Reduced thioredoxin + thiosulfate(2-) <-> Acetate + H+ + L-homocysteine + Sulfite + Oxidized thioredoxin | cytosol | 2.5.1.49 | BIFADO_RS03795 or BIFADO_RS04835 | -
Cystathionine Beta-Synthase | L-homocysteine + L-serine -> L-cystathionine + H2O | cytosol | 4.2.1.22 | 411481.5.812_8.peg | -
Cystathionine G-Lyase | L-cystathionine + H2O -> 2-Oxobutanoate + L-cysteine + Ammonium | cytosol | 4.4.1.1 | BIFADO_RS04355 or BIFADO_RS04190 | -
Cysteine Desulfhydrase | L-cysteine + H2O -> Hydrogen sulfide + Ammonium + Pyruvate | cytosol | 4.4.1.1 | (BIFADO_RS04190 or BIFADO_RS04355) or (WP_034984321.1 or WP_003808927.1) | -
cysteine synthase | O-Acetyl-L-serine + Hydrogen sulfide -> Acetate + L-cysteine + H+ | cytosol | 2.5.1.47 | 411481.5.812_8.peg | -
O-succinylhomoserine lyase reversible | L-cysteine + O-Succinyl-L-homoserine <-> L-cystathionine + H+ + Succinate | cytosol | 4.2.99.9 | WP_003808488.1 | -
cystathionine b-lyase | L-cystathionine + H2O -> L-homocysteine + Ammonium + Pyruvate | cytosol | 4.4.1.8 | 411481.5.1900_18.peg | -
5 methyltetrahydropteroyltriglutamate homocysteine S methyltransferase | 5 Methyltetrahydropteroyltri L glutamate + L-homocysteine -> L-methionine + Tetrahydropteroyltri L glutamate | cytosol | 2.1.1.14 | 411481.5.1202_18.peg | -
Methionine Adenosyltransferase | ATP + H2O + L-methionine -> S-Adenosyl-L-methionine + phosphate + Diphosphate | cytosol | 2.5.1.6 | BIFADO_RS04535 | -
O-succinylhomoserine lyase (H2S), irreversible | Hydrogen sulfide + O-Succinyl-L-homoserine -> H+ + L-homocysteine + Succinate | cytosol | 4.2.99.9 | BIFADO_RS03795 or BIFADO_RS04835 | -
S-adenosylhomocysteine nucleosidase reversible | S-Adenosyl-L-homocysteine + H2O <-> Adenine + S-Ribosyl-L-homocysteine | cytosol | 3.2.2.9 | (WP_003807845.1 or BIFADO_RS03075) and BIFADO_RS03075 | -
S-ribosylhomocysteine cleavage enzyme | S-Ribosyl-L-homocysteine -> 4,5-dihydroxy-2,3-pentanedione + L-homocysteine | cytosol | 4.4.1.21 | BIFADO_RS04200 | -
homoserine O-succinyltransferase | L-homoserine + Succinyl-CoA -> CoA + O-Succinyl-L-homoserine | cytosol | 2.3.1.46 | 411481.5.1409.peg | -
O-succinylhomoserine lyase (elimination) | H2O + O-Succinyl-L-homoserine -> 2-Oxobutanoate + H+ + Ammonium + Succinate | cytosol | - | WP_003808488.1 | -
3-Mercaptolactate:NAD+ Oxidoreductase | 3-Mercaptolactate + NAD+ <-> H+ + 3-mercaptopyruvate + NADH | cytosol | 1.1.1.27 | WP_003810784.1 or BIFADO_RS09285 | -
L-Serine Ammonia-Lyase Ec:4.3.1.17 | L-serine -> Ammonium + Pyruvate | cytosol | 4.3.1.17 | BIFADO_RS06770 and BIFADO_RS06770 | -

Genes: BIFADO_RS06200, WP_003807051.1, WP_003807845.1, BIFADO_RS03075, BIFADO_RS03795, BIFADO_RS04835, BIFADO_RS04190, BIFADO_RS04355, WP_034984321.1, WP_003808927.1, 411481.5.812_8.peg, 411481.5.1900_18.peg, 411481.5.1409.peg, WP_003810784.1, BIFADO_RS09285, BIFADO_RS04535, 411481.5.1202_18.peg, BIFADO_RS04200, WP_003808488.1, BIFADO_RS06770